Cardiolipin Biosynthesis CL(18:4(6Z,9Z,12Z,15Z)/20:5(5Z,8Z,11Z,14Z,17Z)/20:2(11Z,14Z)/20:4(5Z,8Z,11Z,14Z)) (SMP0660924)

Organism: Rattus norvegicus
Category: Metabolite Pathway / Metabolic

Description:
Cardiolipin (CL) is an important component of the inner mitochondrial membrane where it constitutes about 20% of the total lipid composition. It is essential for the optimal function of numerous enzymes that are involved in mitochondrial energy metabolism (Wikipedia). Cardiolipin biosynthesis occurs mainly in the mitochondria, but there also exists an alternative synthesis route for CDP-diacylglycerol that takes place in the endoplasmic reticulum. This second route may supplement this pathway. All membrane-localized enzymes are coloured dark green in the image. First, dihydroxyacetone phosphate (or glycerone phosphate) from glycolysis is used by the cytosolic enzyme glycerol-3-phosphate dehydrogenase [NAD(+)] to synthesize sn-glycerol 3-phosphate. Second, the mitochondrial outer membrane enzyme glycerol-3-phosphate acyltransferase esterifies an acyl-group to the sn-1 position of sn-glycerol 3-phosphate to form 1-acyl-sn-glycerol 3-phosphate (lysophosphatidic acid or LPA). Third, the enzyme 1-acyl-sn-glycerol-3-phosphate acyltransferase converts LPA into phosphatidic acid (PA or 1,2-diacyl-sn-glycerol 3-phosphate) by esterifying an acyl-group to the sn-2 position of the glycerol backbone. PA is then transferred to the inner mitochondrial membrane to continue cardiolipin synthesis. Fourth, magnesium-dependent phosphatidate cytidylyltransferase catalyzes the conversion of PA into CDP-diacylglycerol. Fifth, CDP-diacylglycerol--glycerol-3-phosphate 3-phosphatidyltransferase synthesizes phosphatidylglycerophosphate (PGP). Sixth, phosphatidylglycerophosphatase and protein-tyrosine phosphatase dephosphorylates PGP to form phosphatidylglycerol (PG). Last, cardiolipin synthase catalyzes the synthesis of cardiolipin by transferring a phosphatidyl group from a second CDP-diacylglycerol to PG. It requires a divalent metal cation cofactor.

References:
PMID 15057822, PMID 22673903, PMID 15489334, PMID 15632090